One subsystem of 2016_01_26_model (marichards/methanococcus), a genome-scale metabolic model of an organism or community that the file does not name: 9 reactions and 7 genes.

- H+ + L-Aspartate => CO2 + beta-Alanine in the cytosol. L-Aspartate 1-carboxy-lyase (EC 4.1.1.11, 4.1.1.15), no gene assigned.
- ATP + Pantoate + beta-Alanine => PPi + AMP + PAN in the cytosol. (R)-Pantoate:beta-alanine ligase (AMP-forming) (EC 6.3.2.1), encoded by mmp0087.
- ATP + PAN <=> ADP + 4-phosphopantothenate in the cytosol. ATP:pantothenate 4'-phosphotransferase (EC 2.7.1.33), encoded by mmp0398.
- CTP + L-Cysteine + 4-phosphopantothenate => CMP + PPi + (R)-4'-Phosphopantothenoyl-L-cysteine in the cytosol. phosphopantothenate-cysteine ligase (EC 6.3.2.5), encoded by mmp0204 or mmp1606.
- H+ + (R)-4'-Phosphopantothenoyl-L-cysteine => CO2 + Phosphopantetheine in the cytosol. N-[(R)-4'-Phosphopantothenoyl]-L-cysteine carboxy-lyase (EC 4.1.1.36), encoded by (mmp0204 or mmp1606) and (mmp0204 or mmp1606).
- ATP + Phosphopantetheine <=> PPi + Dephospho-CoA in the cytosol. ATP:pantetheine-4'-phosphate adenylyltransferase (EC 2.7.7.3), encoded by mmp1093.
- ATP + Dephospho-CoA => CoA + ADP in the cytosol. ATP:dephospho-CoA 3'-phosphotransferase (EC 2.7.1.24), encoded by mmp1071 or mmp1282.
- ATP + L-Cysteine + 4-phosphopantothenate => PPi + (R)-4'-Phosphopantothenoyl-L-cysteine + AMP in the cytosol. (R)-4'-Phosphopantothenate:L-cysteine ligase (EC 6.3.2.5), encoded by mmp0204 or mmp1606.
- H2O + 3-Methyl-2-oxobutanoate + 5,10-Methylenetetrahydromethanopterin <=> H4MPT + 2-Dehydropantoate in the cytosol. 5,10-Methylenetetrahydromethanopterin 3-Methyl-2-oxobutanoate methyltransferase, no gene assigned.

Genes: mmp1071, mmp1282, mmp0204, mmp1606, mmp0398, mmp1093, mmp0087

Subsystem: Coenzyme A Biosynthesis